One subsystem of TannulataAnkara (maureencarey/paradigm), a genome-scale metabolic model of an organism or community that the file does not name: 3 reactions and 4 genes.
The model file names no subsystems; reactions are grouped by the subsystem or pathway that their identifiers have in BiGG, VMH, KEGG or MetaCyc, so a group may be only a fragment of its pathway.

reaction | equation | compartment | EC | gene rule | PMID
UDP N acetylglucosamine diphosphorylase | N-Acetyl-D-glucosamine 1-phosphate + H+ + UTP => Diphosphate + UDP-N-acetyl-D-galactosamine | cytosol | 2.7.7.23 | TA20605-t26_1-p1 | -
Glutamyl-tRNA(Gln) amidotransferase | ATP + L-Glutamine + L-Glutamyl-tRNA(Gln) + H2O => ADP + L-Glutaminyl-tRNA(Gln) + L-Glutamate + H+ + Phosphate | cytosol | 6.3.5.7 | (TA11065-t26_1-p1 and TA19745-t26_1-p1) or TA11065-t26_1-p1 | -
Glutamate dehydrogenase  NAD | L-Glutamate + H2O + NAD+ => 2-Oxoglutarate + H+ + NADH + Ammonium | cytosol | 1.4.1.4, 1.4.1.3, 1.4.1.2 | TA11105-t26_1-p1 | -

Subsystem: Glutamate metabolism